One subsystem of 2702.452 (emmamglass/bacterialvaginosis_interactions), a genome-scale metabolic model of Gardnerella vaginalis: 6 reactions and 6 genes.
The model file names no subsystems; reactions are grouped by the subsystem or pathway that their identifiers have in BiGG, VMH, KEGG or MetaCyc, so a group may be only a fragment of its pathway.
Identifiers like gvg:HMPREF0421_20399 are KEGG genes, often of other species, which seem to stand in for this genome's matching genes.

1. Dttp:Alpha-D-Glucose-1-Phosphate Thymidylyltransferase, EC 2.7.7.24
   TTP + Glucose-1-phosphate ⇌ PPi + dTDPglucose  (cytosol)
   Genes: gvg:HMPREF0421_20399

2. Dtdp-Glucose 4,6-Dehydratase, EC 4.2.1.46
   dTDPglucose → dTDP-4-oxo-6-deoxy-D-glucose + H2O  (cytosol)
   Genes: gvh:HMPREF9231_1155

3. dTDP-4-dehydro-6-deoxy-D-glucose 3,5-epimerase, EC 5.1.3.13
   dTDP-4-oxo-6-deoxy-D-glucose ⇌ dTDP-4-oxo-L-rhamnose  (cytosol)
   Genes: mhos:CXR34_13810

4. 1D-myo-inositol-3-phosphate lyase (isomerizing), EC 5.5.1.4
   6-O-phosphonato-alpha-D-glucopyranose → Inositol 3-phosphate  (cytosol)
   Genes: gvg:HMPREF0421_20264

5. Myo-Inositol-1(Or 4)-Monophosphatase, EC 3.1.3.25
   Inositol 3-phosphate + H2O → Phosphate + L-Inositol  (cytosol)
   Genes: gvg:HMPREF0421_20796

6. Hexokinase, EC 2.7.1.1, 2.7.1.2
   D-Glucose + ATP ⇌ ADP + H+ + D-glucose-6-phosphate  (cytosol)
   Genes: gvg:HMPREF0421_20174

Subsystem: Streptomycin biosynthesis